UMP synthesis in Arabidopsis thaliana
Subsystem of Arnold2014_WT_cold_Loopless_tpt2 (HAHerrmann/FluxSamplingCol0Fum2), a genome-scale metabolic model of Arabidopsis thaliana. It holds 5 reactions and 4 genes.

- Carbamoyl phosphate + Aspartate => N-Carbamoyl-L-aspartate + Orthophosphate in the chloroplast. Asp carbamoyltransferase (EC 2.1.3.2), encoded by PYRB. Closed in the default model.
- N-Carbamoyl-L-aspartate => H2O, water + Dihydroorotate in the chloroplast. DHOase_h (EC 3.5.2.3), encoded by PYR4. Closed in the default model.
- Dihydroorotate + Ubiquinone + H+, proton => Ubiquinol + Orotate in the mitochondrion. DHO dehydrogenase (EC 1.3.5.2), encoded by PYRD.
- Orotate + 5-Phosphoribosyl 1-pyrophosphate => H+, proton + Orotidine 5-phosphate + Diphosphate, Pyrophosphate in the cytosol. orO PR-transferase (EC 2.4.2.10), encoded by AT3G54470.
- Orotidine 5-phosphate + H+, proton => CO2, carbon dioxide + Uridine 5-phosphate in the cytosol. OMP decarboxylase (EC 4.1.1.23), encoded by AT3G54470.